De Novo Triacylglycerol Biosynthesis TG(19:0/i-22:0/a-17:0) (SMP0101744, PW102784)

Organism: Mus musculus
Category: Metabolic

Summary
A triglyceride (TG, triacylglycerol, TAG, or triacylglyceride) is an ester derived from glycerol and three fatty acids. Triglycerides are the main constituents of body fat in humans and other animals, as well as vegetable fat. They are also present in the blood to enable the bidirectional transference of adipose fat and blood glucose from the liver, and are a major component of human skin oils (Wikipedia). De novo biosynthesis of triglycerides is also known as the phosphatidic acid pathway, and it is mainly associated with the liver and adipose tissue. All membrane-localized enzymes are coloured dark green in the image. First, dihydroxyacetone phosphate (or glycerone phosphate) from glycolysis is used by the cytosolic enzyme glycerol-3-phosphate dehydrogenase [NAD(+)] to synthesize sn-glycerol 3-phosphate. Second, the mitochondrial outer membrane enzyme glycerol-3-phosphate acyltransferase esterifies an acyl-group to the sn-1 position of sn-glycerol 3-phosphate to form 1-acyl-sn-glycerol 3-phosphate (lysophosphatidic acid or LPA). The next three steps are localized to the endoplasmic reticulum membrane. The enzyme 1-acyl-sn-glycerol-3-phosphate acyltransferase converts LPA into phosphatidic acid (1,2-diacyl-sn-glycerol 3-phosphate) by esterifying an acyl-group to the sn-2 position of the glycerol backbone. Next, magnesium-dependent phosphatidate phosphatase catalyzes the conversion of phosphatidic acid into diacylglycerol. Last, the enzyme diacylglycerol O-acyltransferase synthesizes triacylglycerol from diacylglycerol and a fatty acyl-CoA.

Steps
1. NADH + Dihydroxyacetone phosphate + Hydrogen Ion => NAD + Glycerol 3-phosphate; enzyme: Glycerol-3-phosphate dehydrogenase [NAD(+)], cytoplasmic (Gpd1)
2. Nonadecanoyl-CoA + Glycerol 3-phosphate => Coenzyme A + LPA(19:0/0:0); enzyme: Glycerol-3-phosphate acyltransferase 1, mitochondrial (Gpam)
3. Transport: LPA(19:0/0:0) [Mitochondrial Outer Membrane] => LPA(19:0/0:0) [Endoplasmic Reticulum Membrane]
4. Isodocosanoyl-CoA + LPA(19:0/0:0) => Coenzyme A + PA(19:0/i-22:0); enzyme: 1-acyl-sn-glycerol-3-phosphate acyltransferase beta (Agpat2)
5. PA(19:0/i-22:0) + Water => DG(19:0/i-22:0/0:0) + Phosphate; enzyme: Phosphatidate phosphatase LPIN1 (Lpin1)
6. Anteisoheptadecanoyl-CoA + DG(19:0/i-22:0/0:0) => Coenzyme A + TG(19:0/i-22:0/a-17:0); enzyme: Diacylglycerol O-acyltransferase 1 (Dgat1)

Linked pathways
Glycolysis via Dihydroxyacetone phosphate

Proteins
Diacylglycerol O-acyltransferase 1 (Dgat1, Q9Z2A7); Glycerol-3-phosphate acyltransferase 1, mitochondrial (Gpam, Q61586); Phosphatidate phosphatase LPIN1 (Lpin1, Q91ZP3); 1-acyl-sn-glycerol-3-phosphate acyltransferase beta (Agpat2, Q8K3K7); Glycerol-3-phosphate dehydrogenase [NAD(+)], cytoplasmic (Gpd1, P13707)

Metabolites
Anteisoheptadecanoyl-CoA; Coenzyme A; DG(19:0/i-22:0/0:0); Dihydroxyacetone phosphate; Glycerol 3-phosphate; Hydrogen Ion; Isodocosanoyl-CoA; LPA(19:0/0:0); NAD; NADH; Nonadecanoyl-CoA; PA(19:0/i-22:0); Phosphate; TG(19:0/i-22:0/a-17:0); Water